Pathway: Steroid biosynthesis - Burkholderia pseudomallei NCTC 13179
KEGG pathway bpk00100
Organism: Burkholderia pseudomallei NCTC 13179 (Prokaryotes > Bacteria > Betaproteobacteria > Burkholderia)
Genes are placed on KEGG's reference pathway by orthology. The organism may not use every step.
Class: Metabolism > Lipid metabolism

## Reactions
  trans,trans-Farnesyl diphosphate => Presqualene diphosphate. 2 trans,trans-Farnesyl diphosphate <=> Diphosphate + Presqualene diphosphate (R00702, EC 2.5.1.21). Catalysed by farnesyl-diphosphate farnesyltransferase: BBK_5428.
  Presqualene diphosphate => Squalene. Presqualene diphosphate + NADPH + H+ <=> Diphosphate + Squalene + NADP+ (R02872, EC 2.5.1.21). Catalysed by farnesyl-diphosphate farnesyltransferase: BBK_5428.
